Leptolyngbya_sp.O-77 (paromita98/RECONSTRUCTION-OF-GENOME-SCALE-METABOLIC-MODEL): sucrose biosynthesis III
Organism: an organism or community that the file does not name
7 reactions and 3 genes.

reaction | equation | compartment | EC | gene rule | PMID
rxn00558_c0: D-glucose-6-phosphate aldose-ketose-isomerase | D-glucose-6-phosphate <=> D-fructose-6-phosphate | cytosol | 5.3.1.9 | NZ_AP017367_1_1253270_1251738 | -
rxn00553_c0: UDPglucose:D-fructose-6-phosphate 2-alpha-D-glucosyltransferase | UDP-glucose + D-fructose-6-phosphate => UDP + 6-Phosphosucrose | cytosol | 2.4.1.14 | NZ_AP017367_1_1031682_1033784 | -
rxn00578_c0: sucrose-6F-phosphate phosphohydrolase | H2O + 6-Phosphosucrose => Phosphate + Sucrose | cytosol | 3.1.3.24 | NZ_AP017367_1_1031676_1033778 | -
rxn15062_c0: UDP-glucose:D-fructose-6-phosphate 2-alpha-D-glucosyltransferase | UDP-glucose + 6-O-phosphonato-beta-D-fructofuranose <=> UDP + 6-Phosphosucrose | cytosol | 2.4.1.14 | NZ_AP017367_1_1031682_1033784 | -
rxn02380_c0: beta-D-Glucose 6-phosphate ketol-isomerase | beta-D-Glucose 6-phosphate <=> D-fructose-6-phosphate | cytosol | 5.3.1.9 | NZ_AP017367_1_1253270_1251738 | -
rxn01977_c0: alpha-D-Glucose 6-phosphate ketol-isomerase | D-glucose-6-phosphate <=> beta-D-Glucose 6-phosphate | cytosol | 5.3.1.9 | NZ_AP017367_1_1253270_1251738 | -
rxn15364_c0: alpha-D-Glucose 6-phosphate ketol-isomerase | 6-O-phosphonato-alpha-D-glucopyranose <=> 6-O-phosphonato-beta-D-fructofuranose | cytosol | 5.3.1.9 | NZ_AP017367_1_1253270_1251738 | -